One subsystem of 1196177.3 (emmamglass/PATHGENN), a genome-scale metabolic model of Listeria monocytogenes serotype 1/2a str. 95-0093: 3 reactions and 6 genes.
The model file names no subsystems; reactions are grouped by the subsystem or pathway that their identifiers have in BiGG, VMH, KEGG or MetaCyc, so a group may be only a fragment of its pathway.
The model names genes by KEGG entries, such as lmn:LM5578_2375. These are probably homologs, not this organism's own genes.

- Acetate + Lactoyl-CoA <-> Acetyl-CoA + L-Lactate in the cytosol. rxn03798 (EC 2.8.3.1), encoded by lmn:LM5578_2375.
- Acrylamide + H2O -> Acrylate + NH3 in the cytosol. Acrylamidase (EC 3.5.1.4), encoded by lmn:LM5578_0257 or fbt:D770_25305 or lmn:LM5578_0928 or lagg:B0E33_10030.
- 3-Vinylcatechol + O2 -> 2-Hydroxy-6-oxoocta-2,4,7-trienoate + H+ in the cytosol. rxn03704 (EC 1.13.11.2), encoded by lmn:LM5578_0721.

Genes: lmn:LM5578_2375, lmn:LM5578_0257, fbt:D770_25305, lmn:LM5578_0928, lagg:B0E33_10030, lmn:LM5578_0721

Subsystem: Styrene degradation